Path2Models BMID000000141372: Histidine metabolism
Organism: Actinobacillus pleuropneumoniae serotype 5b (strain L20)
10 reactions and 18 genes.
The model assigns no subsystems; reactions are grouped by the KEGG pathway of their KEGG reaction, so a group may be only a fragment of its pathway. Arrows are two-way because the pipeline did not curate directions.

- ATP + 5-phosphoribosyl diphosphate ⇌ diphosphate(3-) + 1-(5-phospho-D-ribosyl)-ATP in the intracellular. 1-(5-phospho-D-ribosyl)-ATP:diphosphate phospho-alpha-D-ribosyl-transferase (EC 2.4.2.17), encoded by APL_2019 or MetaCyc_GHV7_2083_MONOMER.
- H(+) + diphosphate(3-) + 1-(5-phosphoribosyl)-5'-AMP ⇌ 1-(5-phospho-D-ribosyl)-ATP + H2O in the intracellular. Phosphoribosyl-ATP pyrophosphohydrolase (EC 3.6.1.31), encoded by APL_2028 or MetaCyc_GHV7_2092_MONOMER.
- 3-(imidazol-4-yl)-2-oxopropyl phosphate(2-) + L-glutamate ⇌ L-histidinol phosphate(1-) + 2-oxoglutarate in the intracellular. 5-Amino-2-oxopentanoate:2-oxoglutarate aminotransferase (EC 2.6.1.9), encoded by APL_0700 or APL_2021 or MetaCyc_GHV7_709_MONOMER or MetaCyc_GHV7_2085_MONOMER.
- L-histidinol(1+) + phosphate ⇌ L-histidinol phosphate(1-) + H2O in the intracellular. L-Histidinol-phosphate phosphohydrolase (EC 3.1.3.15), encoded by APL_2023 or MetaCyc_GHV7_2087_MONOMER.
- 3-(imidazol-4-yl)-2-oxopropyl phosphate(2-) + H2O ⇌ D-erythro-1-(imidazol-4-yl)glycerol 3-phosphate(2-) in the intracellular. D-erythro-1-(Imidazol-4-yl)glycerol 3-phosphate hydro-lyase (EC 4.2.1.19), encoded by APL_2023 or MetaCyc_GHV7_2087_MONOMER.
- H(+) + D-erythro-1-(imidazol-4-yl)glycerol 3-phosphate(2-) + 5-amino-1-(5-phospho-D-ribosyl)imidazole-4-carboxamide(2-) + L-glutamate ⇌ 5-[(5-phospho-1-deoxy-D-ribulos-1-ylimino)methylamino]-1-(5-phospho-D-ribosyl)imidazole-4-carboxamide + L-glutamine zwitterion in the intracellular. R04558 (EC 2.4.2.-, 4.1.3.-), encoded by APL_2027 or APL_2025 or MetaCyc_GHV7_2089_MONOMER or MetaCyc_GHV7_2091_MONOMER.
- 1-(5-phospho-D-ribosyl)-5-[(5-phospho-D-ribosylamino)methylideneamino]imidazole-4-carboxamide(4-) ⇌ 5-[(5-phospho-1-deoxy-D-ribulos-1-ylimino)methylamino]-1-(5-phospho-D-ribosyl)imidazole-4-carboxamide in the intracellular. N-(5'-Phospho-D-ribosylformimino)-5-amino-1- (5''-phospho-D-ribosyl)-4-imidazolecarboxamide ketol-isomerase (EC 5.3.1.16), encoded by APL_2026 or MetaCyc_GHV7_2090_MONOMER.
- 1-(5-phospho-D-ribosyl)-5-[(5-phospho-D-ribosylamino)methylideneamino]imidazole-4-carboxamide(4-) ⇌ 1-(5-phosphoribosyl)-5'-AMP + H2O in the intracellular. 1-(5-phospho-D-ribosyl)-AMP 1,6-hydrolase (EC 3.5.4.19), encoded by APL_2028 or MetaCyc_GHV7_2092_MONOMER.
- H2O + L-histidinal + NAD(+) ⇌ 2 H(+) + NADH(2-) + L-histidine zwitterion in the intracellular. L-histidinal:NAD+ oxidoreductase (EC 1.1.1.23), encoded by APL_2020 or MetaCyc_GHV7_2084_MONOMER.
- H(+) + NADH(2-) + L-histidinal ⇌ L-histidinol(1+) + NAD(+) in the intracellular. L-Histidinol:NAD+ oxidoreductase (EC 1.1.1.23), encoded by APL_2020 or MetaCyc_GHV7_2084_MONOMER.